Phosphatidylcholine/Phosphatidylethanolamine Biosynthesis PC(20:3(5Z,8Z,11Z)/20:3(8Z,11Z,14Z)) | PE(20:3(5Z,8Z,11Z)/20:3(8Z,11Z,14Z)) (SMP0100261, PW101288)

Organism: Caenorhabditis elegans
Category: Metabolic

Description:
Phosphatidylcholines (PC) are a class of phospholipids that incorporate a phosphocholine headgroup into a diacylglycerol backbone. They are the most abundant phospholipid in eukaryotic cell membranes and has both structural and signalling roles. In eukaryotes, there exist two phosphatidylcholine biosynthesis pathways: the Kennedy pathway and the methylation pathway. The Kennedy pathway begins with the direct phosphorylation of free choline into phosphocholine followed by conversion into CDP-choline and subsequently phosphatidylcholine. It is the major synthesis route in animals. In the visualization, all enzymes that are dark green in colour are membrane-localized. The first reaction of the Kennedy pathway involves the cytosol-localized enzyme choline/ethanolamine kinase catalyzing the conversion of choline into phosphocholine. Second, choline-phosphate cytidylyltransferase, localized to the endoplasmic reticulum membrane, catalyzes the conversion of phosphocholine to CDP-choline. Last, choline/ethanolaminephosphotransferase catalyzes phosphatidylcholine biosynthesis from CDP-choline. It requires either magnesium or manganese ions as cofactors. A parallel Kennedy pathway forms phosphatidylethanolamine from ethanolamine. Phosphatidylethanolamines (PE) are a class of phospholipids that incorporate a phosphoric acid headgroup into a diacylglycerol backbone. They are the second most abundant phospholipid in eukaryotic cell membranes, and contrary to phosphatidylcholine, they are concentrated with phosphatidylserine in the cell membrane's inner leaflet. Phosphatidylethanolamine is also synthesized from phosphatidylserine at the mitochondrial inner membrane by phosphatidylserine decarboxylase. Phosphatidylserine, itself, is synthesized using a base-exchange reaction with phosphatidylcholine. This reaction is catalyzed by phosphatidylserine synthase which is located in the endoplasmic reticulum membrane.

Steps:
1. Ethanolamine + Adenosine triphosphate => Adenosine diphosphate + Hydrogen Ion + O-Phosphoethanolamine; enzyme: Putative choline kinase B3 (ckb-3); EC 2.7.1.82
2. Cytidine triphosphate + O-Phosphoethanolamine => CDP-Ethanolamine + Pyrophosphate; enzyme: Phosphocholine CYtidylylTransferase (pcyt-2.1); EC 2.7.7.14
3. CDP-Ethanolamine + DG(20:3(5Z,8Z,11Z)/20:3(8Z,11Z,14Z)/0:0) => Cytidine monophosphate + PE(20:3(5Z,8Z,11Z)/20:3(8Z,11Z,14Z)); enzyme: Choline/EthanolaminePhosphoTransferase (cept-1)
4. Transport: PE(20:3(5Z,8Z,11Z)/20:3(8Z,11Z,14Z)) [Endoplasmic Reticulum Membrane] => PE(20:3(5Z,8Z,11Z)/20:3(8Z,11Z,14Z)) [Mitochondrial Inner Membrane]
5. Transport: PS(20:3(5Z,8Z,11Z)/20:3(8Z,11Z,14Z)) [Endoplasmic Reticulum Membrane] => PS(20:3(5Z,8Z,11Z)/20:3(8Z,11Z,14Z)) [Mitochondrial Inner Membrane]
6. PS(20:3(5Z,8Z,11Z)/20:3(8Z,11Z,14Z)) => Carbon dioxide + PE(20:3(5Z,8Z,11Z)/20:3(8Z,11Z,14Z)); enzyme: Phosphatidylserine decarboxylase proenzyme, mitochondrial (psd-1)
7. Choline + Adenosine triphosphate => Adenosine diphosphate + Phosphorylcholine; enzyme: Putative choline kinase B3 (ckb-3)
8. Cytidine triphosphate + Phosphorylcholine => CDP-Choline + Pyrophosphate; enzyme: Putative choline-phosphate cytidylyltransferase (pcyt-1); EC 2.7.7.15
9. DG(20:3(5Z,8Z,11Z)/20:3(8Z,11Z,14Z)/0:0) + CDP-Choline => Cytidine monophosphate + Hydrogen Ion + PC(20:3(5Z,8Z,11Z)/20:3(8Z,11Z,14Z)); enzyme: Choline/EthanolaminePhosphoTransferase (cept-1)
10. L-Serine + PC(20:3(5Z,8Z,11Z)/20:3(8Z,11Z,14Z)) => PS(20:3(5Z,8Z,11Z)/20:3(8Z,11Z,14Z)) + Choline; enzyme: PhosphatidylSerine SYnthase (pssy-1); EC 2.7.8.-

Proteins:
PhosphatidylSerine SYnthase (pssy-1, Q09643); Phosphocholine CYtidylylTransferase (pcyt-2.1, X5LPX5); Putative choline-phosphate cytidylyltransferase (pcyt-1, P49583); Phosphatidylserine decarboxylase proenzyme, mitochondrial (psd-1, Q10949); Choline/EthanolaminePhosphoTransferase (cept-1, G5EC09); Putative choline kinase B3 (ckb-3, P46560)

Metabolites:
Adenosine diphosphate; Adenosine triphosphate; CDP-Choline; CDP-Ethanolamine; Carbon dioxide; Choline; Cytidine monophosphate; Cytidine triphosphate; DG(20:3(5Z,8Z,11Z)/20:3(8Z,11Z,14Z)/0:0); Ethanolamine; Hydrogen Ion; L-Serine; O-Phosphoethanolamine; PC(20:3(5Z,8Z,11Z)/20:3(8Z,11Z,14Z)); PE(20:3(5Z,8Z,11Z)/20:3(8Z,11Z,14Z)); PS(20:3(5Z,8Z,11Z)/20:3(8Z,11Z,14Z)); Phosphorylcholine; Pyrophosphate

References:
PMID 28978773, PMID 26121959